Path2Models BMID000000142669: Nitrogen metabolism
Organism: Chamaesiphon minutus PCC 6605
18 reactions and 21 genes.
The model assigns no subsystems; reactions are grouped by the KEGG pathway of their KEGG reaction, so a group may be only a fragment of its pathway. Arrows are two-way because the pipeline did not curate directions.

1. L-Glutamate:ammonia ligase (ADP-forming) (MNXR32767_i), EC 6.3.1.2
   H(+) + L-glutamine zwitterion + ADP + phosphate ⇌ NH4(+) + ATP + L-glutamate  (intracellular)
   Genes: Cha6605_0263 or Cha6605_0354 or Cha6605_2541 or Cha6605_5284 or Cha6605_2149

2. L-Glutamate:NADP+ oxidoreductase (transaminating) (MNXR31609_i), EC 1.4.1.13
   H(+) + 2-oxoglutarate + L-glutamine zwitterion + NADPH ⇌ NADP(+) + 2 L-glutamate  (intracellular)
   Genes: Cha6605_4942 or Cha6605_0125 or Cha6605_3030 or Cha6605_5883

3. L-glutamate:NAD+ oxidoreductase (transaminating) (MNXR31608_i), EC 1.4.1.14
   H(+) + NADH(2-) + 2-oxoglutarate + L-glutamine zwitterion ⇌ NAD(+) + 2 L-glutamate  (intracellular)
   Genes: Cha6605_4942 or Cha6605_0125 or Cha6605_3030 or Cha6605_5883

4. L-glutamate:NAD+ oxidoreductase (deaminating) (MNXR32818_i), EC 1.4.1.2, 1.4.1.3, 1.4.1.4
   H2O + NAD(+) + L-glutamate ⇌ H(+) + NADH(2-) + NH4(+) + 2-oxoglutarate  (intracellular)
   Genes: Cha6605_0125 or Cha6605_4942

5. L-Glutamate:NADP+ oxidoreductase (deaminating) (MNXR33333_i), EC 1.4.1.13, 1.4.1.2, 1.4.1.3, 1.4.1.4
   H2O + NADP(+) + L-glutamate ⇌ H(+) + NH4(+) + 2-oxoglutarate + NADPH  (intracellular)
   Genes: Cha6605_0125 or Cha6605_4942

6. Formamide amidohydrolase (MNXR2273_i), EC 3.5.1.49
   formamide + H2O ⇌ NH4(+) + formate  (intracellular)
   Genes: Cha6605_2109 or Cha6605_3568

7. NIRBD-RXN.c (MNXR55793_i), EC 1.6.6.-, 1.7.1.4
   5 H(+) + 3 NADH(2-) + nitrite ⇌ NH4(+) + 2 H2O + 3 NAD(+)  (intracellular)
   Genes: Cha6605_5682 or Cha6605_5684

8. nitrite:NAD+ oxidoreductase (MNXR10236_i), EC 1.17.3.2, 1.7.1.1, 1.7.1.2
   H(+) + NADH(2-) + nitrate ⇌ nitrite + H2O + NAD(+)  (intracellular)
   Genes: Cha6605_2923

9. nitrite:ferredoxin oxidoreductase (MNXR7602_i), EC 1.7.7.2
   nitrite + 2 oxidized ferredoxin + H2O ⇌ 2 reduced ferredoxin + nitrate  (intracellular)
   Genes: Cha6605_2923

10. reduced ferredoxin:dinitrogen oxidoreductase (ATP-hydrolysing) (MNXR56267_i), EC 1.18.6.1
   8 H(+) + 8 reduced ferredoxin + 16 H2O + 16 ATP + dinitrogen ⇌ 2 NH4(+) + 8 oxidized ferredoxin + 16 ADP + 16 phosphate + H2  (intracellular)
   Genes: Cha6605_1944 or Cha6605_2291 or Cha6605_6048 or Cha6605_6347

11. Ammonia:ferredoxin oxidoreductase (MNXR56716_i), EC 1.7.7.1
   7 H(+) + nitrite + 6 reduced ferredoxin ⇌ NH4(+) + 6 oxidized ferredoxin + 2 H2O  (intracellular)
   Genes: Cha6605_5682 or Cha6605_5684

12. Nitrite reductase (NAD(P)H) (MNXR55794_i), EC 1.7.1.4
   5 H(+) + nitrite + 3 NADPH ⇌ NH4(+) + 2 H2O + 3 NADP(+)  (intracellular)
   Genes: Cha6605_5682 or Cha6605_5684

13. nitrite:NADP+ oxidoreductase (MNXR6576_i), EC 1.7.1.1, 1.7.1.2, 1.7.1.3
   H(+) + nitrate + NADPH ⇌ nitrite + H2O + NADP(+)  (intracellular)
   Genes: Cha6605_2923

14. nitrite:acceptor oxidoreductase (MNXR56726_i), EC 1.7.99.4
   nitrite + H2O + an oxidized electron acceptor ⇌ nitrate + AH2  (intracellular)
   Genes: Cha6605_2923

15. ammonia:ferricytochrome-c oxidoreductase (MNXR16264_i), EC 1.7.2.2
   6 H(+) + nitrite + 6 ferrocytochrome c ⇌ NH4(+) + 2 H2O + 6 ferricytochrome c  (intracellular)
   Genes: Cha6605_5682 or Cha6605_5684

16. Reduced flavodoxin:dinitrogen oxidoreductase (ATP-hydrolysing) (MNXR59798_i), EC 1.19.6.1
   H2O + ATP + 6 a reduced flavodoxin + dinitrogen ⇌ 2 NH4(+) + 6 an oxidized flavodoxin + ADP + phosphate  (intracellular)
   Genes: Cha6605_1944 or Cha6605_2291 or Cha6605_6048 or Cha6605_6347

17. carbonate hydro-lyase (carbon-dioxide-forming) (MNXR2856_i), EC 1.6.5.4, 4.2.1.1
   H(+) + bicarbonate ⇌ CO(2) + H2O  (intracellular)
   Genes: Cha6605_0459 or Cha6605_3931

18. Cyanate C-N-lyase (MNXR8787_i), EC 4.2.1.104
   H(+) + CO(2) + carbamate ⇌ H(+) + isocyanic acid + bicarbonate  (intracellular)
   Genes: Cha6605_4582